One subsystem of EMBL GEMs Vibrio alginolyticus RM 24 2, a genome-scale metabolic model of Vibrio alginolyticus RM 24 2: 186 reactions and 124 genes (part 1 of 2).
The model file names no subsystems; reactions are grouped by the subsystem or pathway that their identifiers have in BiGG, VMH, KEGG or MetaCyc, so a group may be only a fragment of its pathway.

1. 1,2 diacylglycerol transport via flipping (periplasm to cytoplasm, n-C16:1)
   1,2-Diacyl-sn-glycerol (dihexadec-9-enoyl, n-C16:1) [periplasm] => 1,2-Diacyl-sn-glycerol (dihexadec-9-enoyl, n-C16:1) [cytosol]

2. 1,2 diacylglycerol transport via flipping (periplasm to cytoplasm, n-C18:1)
   1,2-Diacyl-sn-glycerol (dioctadec-11-enoyl, n-C18:1) [periplasm] => 1,2-Diacyl-sn-glycerol (dioctadec-11-enoyl, n-C18:1) [cytosol]

3. (S)-Propane-1,2-diol facilitated transport (periplasm)
   (S)-Propane-1,2-diol [periplasm] <=> (S)-Propane-1,2-diol [cytosol]

4. 1,4-alpha-D-glucan transport via ABC system (periplasm)
   ATP [cytosol] + H2O [cytosol] + 1,4-alpha-D-glucan [periplasm] => 1,4-alpha-D-glucan [cytosol] + ADP [cytosol] + H+ [cytosol] + Phosphate [cytosol]
   Genes: WP_053311140.1 and WP_053311141.1 and WP_053311142.1 and WP_053311143.1

5. 2-Acyl-sn-glycero-3-phosphoethanolamine (n-C16:1) transporter via facilitated diffusion (periplasm)
   2-Acyl-sn-glycero-3-phosphoethanolamine (n-C16:1) [periplasm] => 2-Acyl-sn-glycero-3-phosphoethanolamine (n-C16:1) [cytosol]

6. 4 hydroxyphenylacetate transport in via proton symport periplasm
   H+ [periplasm] + 4-Hydroxyphenylacetate [periplasm] => H+ [cytosol] + 4-Hydroxyphenylacetate [cytosol]
   Genes: WP_053312041.1

7. 4-hydroxy-L-threonine transport
   H+ [periplasm] + 4-Hydroxy-L-threonine [periplasm] <=> 4-Hydroxy-L-threonine [cytosol] + H+ [cytosol]

8. Acetoacetate transport via proton symport  (periplasm)
   Acetoacetate [periplasm] + H+ [periplasm] <=> Acetoacetate [cytosol] + H+ [cytosol]

9. Acetaldehyde reversible transport (periplasm)
   Acetaldehyde [periplasm] <=> Acetaldehyde [cytosol]
   Genes: none (spontaneous)

10. N-Acetyl-D-glucosamine transport via PEP:Pyr PTS  (periplasm)
   Phosphoenolpyruvate [cytosol] + N-Acetyl-D-glucosamine [periplasm] => N-Acetyl-D-glucosamine 6-phosphate [cytosol] + Pyruvate [cytosol]
   Genes: (WP_011078325.1 and WP_053310232.1) or (WP_011078325.1 and WP_053310262.1 and WP_053311753.1) or (WP_011078325.1 and WP_053310261.1 and WP_053310262.1 and WP_053311753.1)

11. Pyruvate reversible transport via proton symport (periplasm)
   H+ [periplasm] + Pyruvate [periplasm] <=> H+ [cytosol] + Pyruvate [cytosol]
   Genes: WP_053309639.1

12. N-acetylmuramate transport via PEP:Pyr PTS (periplasm)
   Phosphoenolpyruvate [cytosol] + N-Acetylmuramate [periplasm] => N-acetylmuramate 6-phosphate [cytosol] + Pyruvate [cytosol]
   Genes: WP_011078325.1 and WP_053309730.1 and WP_053310261.1 and WP_053310262.1

13. O-Acetyl-L-serine export via facilitated transport
   O-Acetyl-L-serine [cytosol] => O-Acetyl-L-serine [periplasm]
   Genes: WP_053308926.1 or WP_053311721.1

14. Acetate reversible transport via proton symport (periplasm)
   Acetate [periplasm] + H+ [periplasm] <=> Acetate [cytosol] + H+ [cytosol]
   Genes: WP_053309639.1

15. Na+/Acetate symport (periplasm)
   Acetate [periplasm] + Sodium [periplasm] <=> Acetate [cytosol] + Sodium [cytosol]
   Genes: WP_053309639.1

16. Adenine transport via proton symport (reversible) (periplasm)
   Adenine [periplasm] + H+ [periplasm] <=> Adenine [cytosol] + H+ [cytosol]
   Genes: WP_053310902.1 or WP_053312221.1

17. L-alanine transport in via sodium symport (periplasm)
   L-Alanine [periplasm] + Sodium [periplasm] => L-Alanine [cytosol] + Sodium [cytosol]
   Genes: WP_053310815.1

18. Allantoin transport in via proton symport (periplasm)
   Allantoin [periplasm] + H+ [periplasm] <=> Allantoin [cytosol] + H+ [cytosol]

19. L-arabinose transport via proton antiport (periplasm)
   L-Arabinose [cytosol] + H+ [periplasm] => H+ [cytosol] + L-Arabinose [periplasm]
   Genes: WP_053310601.1

20. Arbutin transport via PEP:Pyr PTS (periplasm)
   Phosphoenolpyruvate [cytosol] + Arbutin [periplasm] => Arbutin 6-phosphate [cytosol] + Pyruvate [cytosol]
   Genes: WP_011078325.1 and WP_053310261.1 and WP_053312016.1

21. L-ascorbate transport via PEP:Pyr PTS (periplasm)
   Phosphoenolpyruvate [cytosol] + L-Ascorbate [periplasm] => L-ascorbate-6-phosphate [cytosol] + Pyruvate [cytosol]
   Genes: WP_011078325.1 and WP_053309439.1 and WP_053310261.1 and WP_053311628.1 and WP_053311629.1

22. Arsenite transporter via sodium antiport (periplasm)
   Arsenite [cytosol] + Sodium [periplasm] => Sodium [cytosol] + Arsenite [periplasm]

23. Arsenate reversible transport via symport (periplasm)
   H+ [periplasm] + Arsenate [periplasm] <=> Arsenate [cytosol] + H+ [cytosol]

24. L-aspartate transport via ABC system (periplasm), EC 3.6.3.21
   ATP [cytosol] + H2O [cytosol] + L-Aspartate [periplasm] => ADP [cytosol] + L-Aspartate [cytosol] + H+ [cytosol] + Phosphate [cytosol]
   Genes: WP_053311580.1 and WP_053311581.1 and WP_053311582.1 and WP_053311583.1

25. L-asparate transport via proton symport (3 H) (periplasm)
   L-Aspartate [periplasm] + 3 H+ [periplasm] => L-Aspartate [cytosol] + 3 H+ [cytosol]
   Genes: WP_053309627.1 or WP_053310466.1

26. L-aspartate transport in via proton symport (periplasm)
   L-Aspartate [periplasm] + H+ [periplasm] => L-Aspartate [cytosol] + H+ [cytosol]
   Genes: WP_053308991.1 or WP_053309314.1

27. Butyrate transport via proton symport, reversible (periplasm)
   Butyrate (n-C4:0) [periplasm] + H+ [periplasm] <=> Butyrate (n-C4:0) [cytosol] + H+ [cytosol]
   Genes: WP_053309639.1

28. Butyrate transport via sodium symport (periplasm)
   Butyrate (n-C4:0) [periplasm] + Sodium [periplasm] => Butyrate (n-C4:0) [cytosol] + Sodium [cytosol]
   Genes: WP_053309639.1

29. Benzoate transport in via proton symport (periplasm)
   H+ [periplasm] + Benzoate [periplasm] => H+ [cytosol] + Benzoate [cytosol]
   Genes: WP_053310597.1

30. L-Cysteinylglycine (Cys-Gly) transport via ABC system (periplasm)
   ATP [cytosol] + H2O [cytosol] + Cys-Gly [periplasm] => ADP [cytosol] + Cys-Gly [cytosol] + H+ [cytosol] + Phosphate [cytosol]

31. Chitobiose transport via PEP:Pyr PTS (periplasm)
   Phosphoenolpyruvate [cytosol] + N,N'-diacetylchitobiose [periplasm] => Diacetylchitobiose-6-phosphate [cytosol] + Pyruvate [cytosol]
   Genes: WP_053310261.1

32. CO2 transporter via diffusion (periplasm)
   CO2 [periplasm] <=> CO2 [cytosol]
   Genes: none (spontaneous)

33. L-carnitine transport via ABC system (periplasm)
   ATP [cytosol] + H2O [cytosol] + L-Carnitine [periplasm] => ADP [cytosol] + L-Carnitine [cytosol] + H+ [cytosol] + Phosphate [cytosol]
   Genes: WP_053311057.1 and WP_053311058.1 and WP_053311059.1

34. L-carnitine outward transport (H+ antiport)
   L-Carnitine [periplasm] + H+ [periplasm] <=> L-Carnitine [cytosol] + H+ [cytosol]

35. D-carnitine transport via ABC system (periplasm)
   ATP [cytosol] + H2O [cytosol] + D-Carnitine [periplasm] => ADP [cytosol] + D-Carnitine [cytosol] + H+ [cytosol] + Phosphate [cytosol]
   Genes: WP_053311057.1 and WP_053311058.1 and WP_053311059.1

36. D-carnitine outward transport (H+ antiport)
   D-Carnitine [periplasm] + H+ [periplasm] <=> D-Carnitine [cytosol] + H+ [cytosol]

37. Cytosine transport in via proton symport (periplasm)
   Cytosine [periplasm] + H+ [periplasm] => Cytosine [cytosol] + H+ [cytosol]
   Genes: WP_053310037.1

38. Crotonobetaine transport via ABC system (periplasm)
   ATP [cytosol] + H2O [cytosol] + Crotonobetaine [periplasm] => ADP [cytosol] + Crotonobetaine [cytosol] + H+ [cytosol] + Phosphate [cytosol]
   Genes: WP_053311057.1 and WP_053311058.1 and WP_053311059.1

39. Cronobetaine outward transport (H+ antiport)
   Crotonobetaine [periplasm] + H+ [periplasm] <=> Crotonobetaine [cytosol] + H+ [cytosol]

40. 2-dehydro-3-deoxy-D-gluconate transport via proton symport, reversible (periplasm)
   2-Dehydro-3-deoxy-D-gluconate [periplasm] + H+ [periplasm] <=> 2-Dehydro-3-deoxy-D-gluconate [cytosol] + H+ [cytosol]

41. Dihydroxyacetone transport via facilitated diffusion (periplasm)
   Dihydroxyacetone [periplasm] <=> Dihydroxyacetone [cytosol]

42. D-lactate transport via proton symport (periplasm)
   H+ [periplasm] + D-Lactate [periplasm] <=> H+ [cytosol] + D-Lactate [cytosol]
   Genes: WP_080996267.1

43. Ethanol reversible transport via diffusion (periplasm)
   Ethanol [periplasm] <=> Ethanol [cytosol]
   Genes: none (spontaneous)

44. Fructose-6-phosphate transport via phosphate antiport (periplasm)
   2 Phosphate [cytosol] + D-Fructose 6-phosphate [periplasm] => D-Fructose 6-phosphate [cytosol] + 2 Phosphate [periplasm]
   Genes: WP_053311104.1

45. Formaldehyde transport via diffusion (periplasm)
   Formaldehyde [periplasm] <=> Formaldehyde [cytosol]
   Genes: none (spontaneous)

46. Iron (II) transport via ABC system (GTP) (periplasm)
   GTP [cytosol] + H2O [cytosol] + Fe2+ [periplasm] => Fe2+ [cytosol] + GDP [cytosol] + H+ [cytosol] + Phosphate [cytosol]
   Genes: WP_053311922.1

47. Iron (III) transport via ABC system (GTP) (periplasm)
   GTP [cytosol] + H2O [cytosol] + Fe3+ [periplasm] => Fe3+ [cytosol] + GDP [cytosol] + H+ [cytosol] + Phosphate [cytosol]
   Genes: WP_053311922.1

48. Enterochelin transport2 via ABC system periplasm
   ATP [cytosol] + Enterochelin [cytosol] + H2O [cytosol] => ADP [cytosol] + H+ [cytosol] + Phosphate [cytosol] + Enterochelin [periplasm]
   Genes: WP_053308955.1

49. Formamide transport
   Formamide [cytosol] <=> Formamide [periplasm]

50. D-fructose transport via PEP:Pyr PTS (periplasm)
   Phosphoenolpyruvate [cytosol] + D-Fructose [periplasm] => D-Fructose 1-phosphate [cytosol] + Pyruvate [cytosol]
   Genes: (WP_011078325.1 and WP_053310640.1 and WP_053310642.1) or (WP_011078325.1 and WP_053309473.1 and WP_053310261.1 and WP_053310640.1) or (WP_011078325.1 and WP_053310261.1 and WP_053310640.1 and WP_053310642.1)

51. D-fructuronate transport via proton symport, reversible (periplasm)
   D-Fructuronate [periplasm] + H+ [periplasm] <=> D-Fructuronate [cytosol] + H+ [cytosol]
   Genes: WP_053311304.1

52. Fumarate transport via proton symport (3 H) (periplasm)
   Fumarate [periplasm] + 3 H+ [periplasm] => Fumarate [cytosol] + 3 H+ [cytosol]
   Genes: WP_053309627.1 or WP_053310466.1 or WP_053310667.1

53. Succinate:fumarate antiporter (periplasm)
   Succinate [cytosol] + Fumarate [periplasm] <=> Fumarate [cytosol] + Succinate [periplasm]
   Genes: WP_053309627.1 or WP_053310466.1 or WP_053310667.1

54. Succintate transport via proton symport (3 H) (periplasm)
   3 H+ [periplasm] + Succinate [periplasm] => 3 H+ [cytosol] + Succinate [cytosol]
   Genes: WP_053309627.1 or WP_053310466.1

55. Sn-glycerol-3-phosphocholine transport via ABC system (periplasm)
   ATP [cytosol] + H2O [cytosol] + Sn-Glycero-3-phosphocholine [periplasm] => ADP [cytosol] + Sn-Glycero-3-phosphocholine [cytosol] + H+ [cytosol] + Phosphate [cytosol]
   Genes: (WP_053311022.1 and WP_053312345.1 and WP_053312346.1 and WP_053312347.1) or (WP_053311692.1 and WP_053312345.1 and WP_053312346.1 and WP_053312347.1)

56. Sn-glycerol-3-phosphoethanolamine transport via ABC system (periplasm)
   ATP [cytosol] + H2O [cytosol] + Sn-Glycero-3-phosphoethanolamine [periplasm] => ADP [cytosol] + Sn-Glycero-3-phosphoethanolamine [cytosol] + H+ [cytosol] + Phosphate [cytosol]
   Genes: (WP_053311022.1 and WP_053312345.1 and WP_053312346.1 and WP_053312347.1) or (WP_053311692.1 and WP_053312345.1 and WP_053312346.1 and WP_053312347.1)

57. Sn-glycerol-3-phosphoglycerol transport via ABC system (periplasm)
   ATP [cytosol] + H2O [cytosol] + Glycerophosphoglycerol [periplasm] => ADP [cytosol] + Glycerophosphoglycerol [cytosol] + H+ [cytosol] + Phosphate [cytosol]
   Genes: (WP_053311022.1 and WP_053312345.1 and WP_053312346.1 and WP_053312347.1) or (WP_053311692.1 and WP_053312345.1 and WP_053312346.1 and WP_053312347.1)

58. Sn-glycerol-3-phosphoethanolamine transport via ABC system (periplasm)
   ATP [cytosol] + H2O [cytosol] + Sn-Glycero-3-phospho-1-inositol [periplasm] => ADP [cytosol] + Sn-Glycero-3-phospho-1-inositol [cytosol] + H+ [cytosol] + Phosphate [cytosol]
   Genes: (WP_053311022.1 and WP_053312345.1 and WP_053312346.1 and WP_053312347.1) or (WP_053311692.1 and WP_053312345.1 and WP_053312346.1 and WP_053312347.1)

59. Sn-glycerol-3-phosphoserine transport via ABC system (periplasm)
   ATP [cytosol] + H2O [cytosol] + Glycerophosphoserine [periplasm] => ADP [cytosol] + Glycerophosphoserine [cytosol] + H+ [cytosol] + Phosphate [cytosol]
   Genes: (WP_053311022.1 and WP_053312345.1 and WP_053312346.1 and WP_053312347.1) or (WP_053311692.1 and WP_053312345.1 and WP_053312346.1 and WP_053312347.1)

60. Glucose-6-phosphate transport via phosphate antiport (periplasm)
   2 Phosphate [cytosol] + D-Glucose 6-phosphate [periplasm] => D-Glucose 6-phosphate [cytosol] + 2 Phosphate [periplasm]
   Genes: WP_053311104.1

61. D-galactose transport via ABC system (periplasm), EC 3.6.3.17
   ATP [cytosol] + H2O [cytosol] + D-Galactose [periplasm] => ADP [cytosol] + D-Galactose [cytosol] + H+ [cytosol] + Phosphate [cytosol]
   Genes: WP_053309875.1 and WP_053309876.1 and WP_053309877.1

62. Galactitol transport via PEP:Pyr PTS (periplasm)
   Phosphoenolpyruvate [cytosol] + Galactitol [periplasm] => Galactitol 1-phosphate [cytosol] + Pyruvate [cytosol]

63. D-Glucosamine 6-phosphate transport via phosphate antiport (periplasm)
   2 Phosphate [cytosol] + D-Glucosamine 6-phosphate [periplasm] => D-Glucosamine 6-phosphate [cytosol] + 2 Phosphate [periplasm]
   Genes: WP_053311104.1

64. D-glucose transport via ABC system (periplasm), EC 3.6.3.17
   ATP [cytosol] + H2O [cytosol] + D-Glucose [periplasm] => ADP [cytosol] + D-Glucose [cytosol] + H+ [cytosol] + Phosphate [cytosol]
   Genes: WP_053309875.1 and WP_053309876.1 and WP_053309877.1

65. D-gluconate transport via proton symport, reversible (periplasm)
   D-Gluconate [periplasm] + H+ [periplasm] <=> D-Gluconate [cytosol] + H+ [cytosol]
   Genes: WP_053309252.1 or WP_053311304.1

66. D-glucose transport via PEP:Pyr PTS (periplasm)
   Phosphoenolpyruvate [cytosol] + D-Glucose [periplasm] => D-Glucose 6-phosphate [cytosol] + Pyruvate [cytosol]
   Genes: (WP_011078325.1 and WP_053310262.1) or (WP_011078325.1 and WP_053310262.1 and WP_053311753.1) or (WP_011078325.1 and WP_053310261.1 and WP_053310262.1 and WP_053311753.1)

67. L-glutamate transport via ABC system (periplasm), EC 3.6.3.21
   ATP [cytosol] + H2O [cytosol] + L-Glutamate [periplasm] => ADP [cytosol] + L-Glutamate [cytosol] + H+ [cytosol] + Phosphate [cytosol]
   Genes: WP_053311580.1 and WP_053311581.1 and WP_053311582.1 and WP_053311583.1

68. L-glutamate transport via proton symport, reversible (periplasm)
   L-Glutamate [periplasm] + H+ [periplasm] <=> L-Glutamate [cytosol] + H+ [cytosol]
   Genes: WP_053308991.1 or WP_053309314.1

69. Na+/glutamate symport (periplasm)
   L-Glutamate [periplasm] + Sodium [periplasm] => L-Glutamate [cytosol] + Sodium [cytosol]
   Genes: WP_053309405.1 or WP_053311640.1

70. Glyceraldehyde facilitated diffusion (periplasm)
   D-Glyceraldehyde [periplasm] <=> D-Glyceraldehyde [cytosol]
   Genes: WP_053310543.1

71. Glycine betaine transport via ABC system (periplasm)
   ATP [cytosol] + H2O [cytosol] + Glycine betaine [periplasm] => ADP [cytosol] + Glycine betaine [cytosol] + H+ [cytosol] + Phosphate [cytosol]
   Genes: WP_053310504.1 and WP_053310505.1 and WP_053310506.1

72. Sn-Glycerol 2-phosphate transport via ABC system (periplasm)
   ATP [cytosol] + H2O [cytosol] + Glycerol 2-phosphate [periplasm] => ADP [cytosol] + Glycerol 2-phosphate [cytosol] + H+ [cytosol] + Phosphate [cytosol]
   Genes: WP_053311692.1 and WP_053312345.1 and WP_053312346.1 and WP_053312347.1

73. Sn-Glycerol 3-phosphate transport via ABC system (periplasm), EC 3.6.3.20
   ATP [cytosol] + H2O [cytosol] + Glycerol 3-phosphate [periplasm] => ADP [cytosol] + Glycerol 3-phosphate [cytosol] + H+ [cytosol] + Phosphate [cytosol]
   Genes: (WP_053311022.1 and WP_053312345.1 and WP_053312346.1 and WP_053312347.1) or (WP_053311692.1 and WP_053312345.1 and WP_053312346.1 and WP_053312347.1)

74. Glycerol-3-phosphate : phosphate antiporter (periplasm)
   Phosphate [cytosol] + Glycerol 3-phosphate [periplasm] => Glycerol 3-phosphate [cytosol] + Phosphate [periplasm]
   Genes: WP_053311713.1

75. Glycolate transport via proton symport, reversible (periplasm)
   Glycolate [periplasm] + H+ [periplasm] <=> Glycolate [cytosol] + H+ [cytosol]
   Genes: WP_080996267.1

76. Glycerol transport via channel (periplasm)
   Glycerol [cytosol] <=> Glycerol [periplasm]
   Genes: WP_053310543.1 (can also be spontaneous)

77. Glycine transport in via sodium symport (periplasm)
   Glycine [periplasm] + Sodium [periplasm] => Glycine [cytosol] + Sodium [cytosol]
   Genes: WP_053310815.1

78. Glutathione export via ABC system (cytoplasm to periplasm)
   ATP [cytosol] + Reduced glutathione [cytosol] + H2O [cytosol] => ADP [cytosol] + H+ [cytosol] + Phosphate [cytosol] + Reduced glutathione [periplasm]
   Genes: WP_053309325.1 and WP_053309326.1

79. Guanine transport in via proton symport (periplasm)
   Guanine [periplasm] + H+ [periplasm] => Guanine [cytosol] + H+ [cytosol]
   Genes: WP_053312221.1

80. Bicarbonate transport (Na/HCO3 cotransport periplasme)
   Sodium [periplasm] + Bicarbonate [periplasm] => Bicarbonate [cytosol] + Sodium [cytosol]
   Genes: WP_053311319.1

81. H2O transport via diffusion (periplasm)
   H2O [periplasm] <=> H2O [cytosol]
   Genes: none (spontaneous)

82. H2s transport (periplasm)
   Hydrogen sulfide [cytosol] => Hydrogen sulfide [periplasm]
   Genes: none (spontaneous)

83. 3-hydroxycinnamic acid transport via proton symport, reversible (periplasm)
   3-hydroxycinnamic acid [periplasm] + H+ [periplasm] <=> 3-hydroxycinnamic acid [cytosol] + H+ [cytosol]
   Genes: WP_053310597.1

84. Hexanoate transport via proton symport, reversible (periplasm)
   H+ [periplasm] + Hexanoate (n-C6:0) [periplasm] <=> H+ [cytosol] + Hexanoate (n-C6:0) [cytosol]

85. L-histidine transport via ABC system (periplasm), EC 3.6.3.21
   ATP [cytosol] + H2O [cytosol] + L-Histidine [periplasm] => ADP [cytosol] + H+ [cytosol] + L-Histidine [cytosol] + Phosphate [cytosol]
   Genes: WP_053311580.1 and WP_053311581.1 and WP_053311582.1 and WP_053311583.1

86. L-homoserineserine efflux via proton symport
   L-Homoserine [cytosol] + H+ [periplasm] => H+ [cytosol] + L-Homoserine [periplasm]
   Genes: WP_053311416.1 or WP_053312375.1

87. 3-(3-hydroxyphenyl)propionate transport via proton symport, reversible (periplasm)
   3-(3-hydroxy-phenyl)propionate [periplasm] + H+ [periplasm] <=> 3-(3-hydroxy-phenyl)propionate [cytosol] + H+ [cytosol]
   Genes: WP_053310597.1

88. L-isoleucine transport via ABC system (periplasm)
   ATP [cytosol] + H2O [cytosol] + L-Isoleucine [periplasm] => ADP [cytosol] + H+ [cytosol] + L-Isoleucine [cytosol] + Phosphate [cytosol]
   Genes: WP_053311580.1 and WP_053311581.1 and WP_053311582.1 and WP_053311583.1

89. L-isoleucine reversible transport via proton symport (periplasm)
   H+ [periplasm] + L-Isoleucine [periplasm] <=> H+ [cytosol] + L-Isoleucine [cytosol]
   Genes: WP_053311247.1

90. Indole transport via proton symport, irreversible (periplasm)
   H+ [cytosol] + Indole [cytosol] => H+ [periplasm] + Indole [periplasm]
   Genes: WP_053309232.1 or WP_053309752.1 or WP_053310634.1 or (WP_053309232.1 and WP_053309233.1) or (WP_053309232.1 and WP_053309233.1 and WP_053310753.1)

91. Na+/myo-inositol symporter (periplasm)
   Myo-Inositol [periplasm] + Sodium [periplasm] => Myo-Inositol [cytosol] + Sodium [cytosol]
   Genes: WP_053310598.1

92. KDO(2)-lipid IV A transport via ABC system (periplasm)
   ATP [cytosol] + H2O [cytosol] + KDO(2)-lipid IV(A) [cytosol] => ADP [cytosol] + H+ [cytosol] + Phosphate [cytosol] + KDO(2)-lipid IV(A) [periplasm]
   Genes: WP_053310090.1 or WP_053311619.1

93. L-alanyl-L-glutamate transport in via proton symport (periplasm)
   L-alanine-L-glutamate [periplasm] + H+ [periplasm] => L-alanine-L-glutamate [cytosol] + H+ [cytosol]
   Genes: WP_053310238.1 or WP_053312121.1

94. Lactose transport via proton aniport (periplasm)
   Lactose [cytosol] + H+ [periplasm] => H+ [cytosol] + Lactose [periplasm]
   Genes: WP_053310601.1

95. L-leucine transport via ABC system (periplasm)
   ATP [cytosol] + H2O [cytosol] + L-Leucine [periplasm] => ADP [cytosol] + H+ [cytosol] + L-Leucine [cytosol] + Phosphate [cytosol]
   Genes: WP_053311580.1 and WP_053311581.1 and WP_053311582.1 and WP_053311583.1

96. L-leucine reversible transport via proton symport (periplasm)
   H+ [periplasm] + L-Leucine [periplasm] <=> H+ [cytosol] + L-Leucine [cytosol]
   Genes: WP_053311247.1

97. L-lactate reversible transport via proton symport (periplasm)
   H+ [periplasm] + L-Lactate [periplasm] <=> H+ [cytosol] + L-Lactate [cytosol]
   Genes: WP_080996267.1

98. Malate transport via proton symport (3 H) (periplasm)
   3 H+ [periplasm] + L-Malate [periplasm] => 3 H+ [cytosol] + L-Malate [cytosol]
   Genes: WP_053309627.1 or WP_053310466.1

99. Maltose transport via ABC system (periplasm), EC 3.6.3.19
   ATP [cytosol] + H2O [cytosol] + Maltose [periplasm] => ADP [cytosol] + H+ [cytosol] + Maltose [cytosol] + Phosphate [cytosol]
   Genes: WP_053311140.1 and WP_053311141.1 and WP_053311142.1 and WP_053311143.1

100. Maltohexaose transport via ABC system (periplasm)
   ATP [cytosol] + H2O [cytosol] + Maltohexaose [periplasm] => ADP [cytosol] + H+ [cytosol] + Maltohexaose [cytosol] + Phosphate [cytosol]
   Genes: WP_053311140.1 and WP_053311141.1 and WP_053311142.1 and WP_053311143.1

101. Maltopentaose transport via ABC system (periplasm)
   ATP [cytosol] + H2O [cytosol] + Maltopentaose [periplasm] => ADP [cytosol] + H+ [cytosol] + Maltopentaose [cytosol] + Phosphate [cytosol]
   Genes: WP_053311140.1 and WP_053311141.1 and WP_053311142.1 and WP_053311143.1

Subsystem: Transport, Inner Membrane